Arnold2014_fum2_Cold_Loopless_Cyclic_Nmin (HAHerrmann/FluxSamplingCol0Fum2), a genome-scale metabolic model of Arabidopsis thaliana: subsystems with one or two reactions

starch degradation, sucrose degradation
- Glucose + ATP -> ADP + Glucose 6-phosphate + H+, proton in the cytosol. Hexokinase (EC 2.7.1.1), encoded by HXK2.

sucrose synthesis, sucrose degradation, gluconeogenesis
- Fructose 6-phosphate <-> Glucose 6-phosphate in the cytosol. G6P isomerase (EC 5.3.1.9), encoded by 2*(PGI1 or AT5G42740).

sucrose synthesis, sucrose degradation
- Glucose 6-phosphate <-> Glucose 1-phosphate in the cytosol. Phosphoglucomutase (EC 5.4.2.2), encoded by PGM3 or PGM2 or PGM.

sucrose synthesis, sucrose degradation, pyrophosphate recycling
- H+, proton + Uridine triphosphate + Glucose 1-phosphate <-> Diphosphate, Pyrophosphate + UDP-Glucose in the cytosol. UDPG pyrophosphorylase (EC 2.7.7.9), encoded by UGP2 or UGP1.

trehalose synthesis
- Glucose 6-phosphate + UDP-Glucose -> Trehalose 6-phosphate + Uridine diphosphate in the cytosol. UDPG:G6P glucosyltransferase (EC 2.4.1.15), encoded by TPS10 or TPS11 or TPS1 or TPS2 or TPS3 or TPS7. Closed in the default model.
- Trehalose 6-phosphate + H2O, water -> Orthophosphate + Trehalose in the cytosol. Tre phosphatase (EC 3.1.3.12), encoded by TPPC or TPPD or TPPE or TPPF or TPPG or TPPH or TPPJ. Closed in the default model.

pyruvate decarboxylation, tricarboxylic acid cycle
- NAD+ + Dihydrolipoamide -> Lipoamide + NADH + H+, proton in the mitochondrion. DHL dehydrogenase (EC 1.8.1.4), encoded by 2*(mtLPD1 or mtLPD2).

tricarboxylic acid cycle, oxidative phosphorylation
- Succinate + Ubiquinone -> Ubiquinol + Fumarate in the mitochondrion. SCA dehydrogenase (Q) (EC 1.3.5.1), encoded by (SDH1-1 or SDH1-2) and (SDH2-1 or SDH2-2 or SDH2-3) and (SDH3-1 or SDH3-2) and SDH4 and SDH5 and SDH6 and (SDH7 or SDH7) and SDH8.

photorespiration, glycine synthesis
- Glutamate + Glyoxylate -> alpha-Ketoglutarate, 2-Oxoglutarate + Glycine in the peroxisome. Glu:GLX aminotransferase (EC 2.6.1.4), encoded by GGT1 or AOAT2.
- Serine + Glyoxylate -> Glycine + Hydroxypyruvate in the peroxisome. Ser:GLX aminotransferase (EC 2.6.1.45), encoded by 2*(AGT). Closed in the default model.

PRPP synthesis
- Ribose 5-phosphate + ATP -> H+, proton + 5-Phosphoribosyl 1-pyrophosphate + Adenosine 5-phosphate in the chloroplast. R5P diphosphokinase (EC 2.7.6.1), encoded by AT2G35390 or PRS2 or PRS3 or AT2G44530.

actyl-coenzyme A synthesis
- Citrate + CoA + ATP -> Oxaloacetate + Orthophosphate + Acetyl-Coenzyme A + ADP in the cytosol. ATP-Cit lyase (EC 2.3.3.8), encoded by 4*(ACLA-1 or ACLA-2 or ACLA-3) and 4*(ACLB-1 orAT5G49460).
- ATP + Acetate + CoA -> Adenosine 5-phosphate + Diphosphate, Pyrophosphate + Acetyl-Coenzyme A + H+, proton in the chloroplast. A-CoA synthetase (EC 6.2.1.1), encoded by ACS. Closed in the default model.

fatty acid synthesis
- Acetyl-Coenzyme A + ATP + Bicarbonate -> ADP + Malonyl-Coenzyme A + Orthophosphate + H+, proton in the chloroplast. A-CoA carboxylase (EC 6.4.1.2), encoded by (CAC1 or BCCP2) and CAC2 and 2*(CAC3) and 2*(accD).
- Acyl-carrier protein + Malonyl-Coenzyme A -> Malonyl-acyl-carrier-protein + CoA in the chloroplast. M-CoA:ACP malonyltransferase (EC 2.3.1.39), encoded by EMB3147.

TRX recycling
- NADPH + Oxidized thioredoxin -> NADP+ + Reduced thioredoxin in the cytosol. Thioredoxin reductase (EC 1.8.1.9), encoded by 2*(NTRB or NTRA or NTRC).

carbon fixation
- CO2, carbon dioxide + H2O, water -> H+, proton + Bicarbonate in the cytosol. HCO3 dehydratase (EC 4.2.1.1), encoded by (ACA5 or ACA3 or ACA4 or ACA6 or ACA2 or ACA1) or 8*(BCA3 or CA2).
- H2O, water + CO2, carbon dioxide -> Bicarbonate + H+, proton in the chloroplast. HCO3 dehydratase (EC 4.2.1.1), encoded by (ACA4 or ACA7 or ACA1) or 8*(BCA3 or BCA4 or BCA6 or CA1 or CA2 or BCA5).

arginine synthesis, UMP synthesis
- 2 ATP + Glutamine + H2O, water + Bicarbonate -> Carbamoyl phosphate + Glutamate + 2 ADP + Orthophosphate + 3 H+, proton in the chloroplast. CBP synthase (EC 6.3.5.5), encoded by CARA and CARB.

arginine synthesis, IMP synthesis, AMP synthesis
- Malate -> Fumarate + H2O, water in the cytosol. Fum hydratase (EC 4.2.1.2), encoded by FUM2. Closed in the default model.

asparagine synthesis, lysine synthesis, methionine synthesis
- Glutamine + Aspartate + H2O, water + ATP -> H+, proton + Glutamate + Asparagine + Adenosine 5-phosphate + Diphosphate, Pyrophosphate in the cytosol. Asn synthase (EC 6.3.5.4), encoded by ASN2 or ASN3 or ASN1. Closed in the default model.

isoleucine synthesis, leucine synthesis, valine synthesis
- H+, proton + ThPP, Thiamine pyrophosphate + Pyruvate -> CO2, carbon dioxide + 2-(alpha-Hydroxyethyl)thiamine diphosphate in the chloroplast. AL synthase (EC 2.2.1.6, 1.2.4.1), encoded by 2*(CSR1). Closed in the default model.

lysine synthesis, methionine synthesis, threonine synthesis
- Aspartate + ATP -> ADP + Aspartyl-4-phosphate in the chloroplast. Asp kinase (EC 2.7.2.4), encoded by 4*(AK-HSDH II or AK-HSDH I or AK-LYS1 or AK3 or CARAB-AK-LYS).

methionine synthesis, THF recycling
- 5,10-Methylenetetrahydrofolate + NADH -> NAD+ + 5-Methyltetrahydrofolate in the cytosol. 5M-THF oxidoreductase (EC 1.5.1.20), encoded by 2*(MTHFR2 or MTHFR1). Closed in the default model.
- Glycine + H2O, water + 5,10-Methylenetetrahydrofolate <-> 5,6,7,8-Tetrahydrofolate + Serine in the cytosol. Gly hydroxymethyltransferase (EC 2.1.2.1), encoded by 4*(SHM4 or EDA36 or SHM6 or SHM7 or SHM1 or SHM2).

phenylalanine synthesis, tyrosine synthesis
- Chorismate -> Prephenate in the chloroplast. CHR mutase (EC 5.4.99.5), encoded by CM1 or CM2 or CM3.
- Glutamate + Prephenate <-> Arogenate + alpha-Ketoglutarate, 2-Oxoglutarate in the chloroplast. Glu:PRE aminotransferase (EC 2.6.1.79), encoded by AAT.

phenylalanine synthesis
- H+, proton + Arogenate -> H2O, water + CO2, carbon dioxide + Phenylalanine in the chloroplast. AGN dehydratase (EC 4.2.1.91), encoded by ADT6 or ADT2 or ADT1 or PD1 or ADT4 or ADT5.

serine racemization
- Serine -> Pyruvate + Ammonia in the cytosol. Ser racemase (EC 4.3.1.18), encoded by SR.

threonine synthesis
- O-Phosphohomoserine + H2O, water -> Threonine + Orthophosphate in the chloroplast. Threonine synthase (EC 4.2.3.1), encoded by 2*(MTO2 or AT1G72810).

tyrosine synthesis
- Arogenate + NADP+ -> Tyrosine + CO2, carbon dioxide + NADPH in the chloroplast. AGN dehydrogenase (EC 1.3.1.78), encoded by AT1G15710.

valine synthesis
- Glutamate + 3-Methyl-2-oxobutanoate -> alpha-Ketoglutarate, 2-Oxoglutarate + Valine in the chloroplast. B.-chain-aa transaminase (EC 2.6.1.42), encoded by BCAT3 or BCAT-2 or ATBCAT-5. Closed in the default model.

AMP synthesis
- Aspartate + Guanosine triphosphate + Inosine 5-phosphate -> N6-(1,2-Dicarboxyethyl)-AMP + Guanosine diphosphate + Orthophosphate + H+, proton in the chloroplast. Adenylo-SCA synthase (EC 6.3.4.4), encoded by 2*(ADSS). Closed in the default model.
- N6-(1,2-Dicarboxyethyl)-AMP -> Adenosine 5-phosphate + Fumarate in the chloroplast. Adenylo-SCA lyase (EC 4.3.2.2), encoded by AT4G18440 or AT1G36280. Closed in the default model.

CTP synthesis
- Glutamine + ATP + Uridine triphosphate + H2O, water -> Cytidine triphosphate + Glutamate + 2 H+, proton + Orthophosphate + ADP in the cytosol. CTP synthase (EC 6.3.4.2), encoded by emb2742 or AT4G02120 or AT4G20320 or AT2G34890 or AT1G30820.